One subsystem of Path2Models BMID000000140304, a genome-scale metabolic model of Granulibacter bethesdensis (strain ATCC BAA-1260 / CGDNIH1): 4 reactions and 10 genes.
The model assigns no subsystems; reactions are grouped by the KEGG pathway of their KEGG reaction, so a group may be only a fragment of its pathway. Arrows are two-way because the pipeline did not curate directions.

1. acyl-CoA:1-acyl-sn-glycerol-3-phosphate 2-O-acyltransferase, EC 2.3.1.51
   a 1,2-diacylglycerol-3-phosphate + CoA <-> 1-acyl-sn-glycerol 3-phosphate + acyl-CoA  (intracellular)
   Genes: GbCGDNIH1_0119 or GbCGDNIH1_0134 or MetaCyc_GHON_121_MONOMER or MetaCyc_GHON_136_MONOMER
   KEGG R02241

2. acyl-CoA:sn-glycerol-3-phosphate 1-O-acyltransferase, EC 2.3.1.15
   CoA + 1-acyl-sn-glycerol 3-phosphate <-> acyl-CoA + sn-glycerol 3-phosphate(2-)  (intracellular)
   Genes: GbCGDNIH1_0806 or GbCGDNIH1_1013 or MetaCyc_GHON_1040_MONOMER
   KEGG R00851

3. D-Glyceraldehyde:NAD+ oxidoreductase, EC 1.2.1.3
   H2O + D-glyceraldehyde + NAD(+) <-> 2 H(+) + NADH(2-) + D-glycerate  (intracellular)
   Genes: GbCGDNIH1_1022 or MetaCyc_GHON_1050_MONOMER
   KEGG R01752

4. ATP:1,2-diacylglycerol 3-phosphotransferase, EC 2.7.1.107
   H(+) + a 1,2-diacylglycerol-3-phosphate + ADP <-> ATP + 1,2-diacyl-sn-glycerol  (intracellular)
   Genes: MetaCyc_GHON_2299_MONOMER
   KEGG R02240

Subsystem: Glycerolipid metabolism